Organism: Mus musculus
Category: Metabolic

## Description
A triglyceride (TG, triacylglycerol, TAG, or triacylglyceride) is an ester derived from glycerol and three fatty acids. Triglycerides are the main constituents of body fat in humans and other animals, as well as vegetable fat. They are also present in the blood to enable the bidirectional transference of adipose fat and blood glucose from the liver, and are a major component of human skin oils (Wikipedia). De novo biosynthesis of triglycerides is also known as the phosphatidic acid pathway, and it is mainly associated with the liver and adipose tissue. All membrane-localized enzymes are coloured dark green in the image. First, dihydroxyacetone phosphate (or glycerone phosphate) from glycolysis is used by the cytosolic enzyme glycerol-3-phosphate dehydrogenase [NAD(+)] to synthesize sn-glycerol 3-phosphate. Second, the mitochondrial outer membrane enzyme glycerol-3-phosphate acyltransferase esterifies an acyl-group to the sn-1 position of sn-glycerol 3-phosphate to form 1-acyl-sn-glycerol 3-phosphate (lysophosphatidic acid or LPA). The next three steps are localized to the endoplasmic reticulum membrane. The enzyme 1-acyl-sn-glycerol-3-phosphate acyltransferase converts LPA into phosphatidic acid (1,2-diacyl-sn-glycerol 3-phosphate) by esterifying an acyl-group to the sn-2 position of the glycerol backbone. Next, magnesium-dependent phosphatidate phosphatase catalyzes the conversion of phosphatidic acid into diacylglycerol. Last, the enzyme diacylglycerol O-acyltransferase synthesizes triacylglycerol from diacylglycerol and a fatty acyl-CoA.

## Proteins
Diacylglycerol O-acyltransferase 1 (Dgat1, Q9Z2A7); Glycerol-3-phosphate acyltransferase 1, mitochondrial (Gpam, Q61586); Phosphatidate phosphatase LPIN1 (Lpin1, Q91ZP3); 1-acyl-sn-glycerol-3-phosphate acyltransferase beta (Agpat2, Q8K3K7); Glycerol-3-phosphate dehydrogenase [NAD(+)], cytoplasmic (Gpd1, P13707)

## Metabolites
Coenzyme A; DG(14:1(9Z)/16:0/0:0); Dihydroxyacetone phosphate; Glycerol 3-phosphate; Hydrogen Ion; LPA(14:1(9Z)/0:0); Myristoleoyl-CoA; NAD; NADH; PA(14:1(9Z)/16:0); Palmitoleyl-CoA; Palmityl-CoA; Phosphate; TG(14:1(9Z)/16:0/16:1(9Z)); Water

## Reactions
1. NADH + Dihydroxyacetone phosphate + Hydrogen Ion => NAD + Glycerol 3-phosphate; catalysed by Glycerol-3-phosphate dehydrogenase [NAD(+)], cytoplasmic (Gpd1)
2. Myristoleoyl-CoA + Glycerol 3-phosphate => Coenzyme A + LPA(14:1(9Z)/0:0); catalysed by Glycerol-3-phosphate acyltransferase 1, mitochondrial (Gpam)
3. Transport: LPA(14:1(9Z)/0:0) [Mitochondrial Outer Membrane] => LPA(14:1(9Z)/0:0) [Endoplasmic Reticulum Membrane]
4. Palmityl-CoA + LPA(14:1(9Z)/0:0) => Coenzyme A + PA(14:1(9Z)/16:0); catalysed by 1-acyl-sn-glycerol-3-phosphate acyltransferase beta (Agpat2)
5. Water + PA(14:1(9Z)/16:0) => Phosphate + DG(14:1(9Z)/16:0/0:0); catalysed by Phosphatidate phosphatase LPIN1 (Lpin1)
6. Palmitoleyl-CoA + DG(14:1(9Z)/16:0/0:0) => Coenzyme A + TG(14:1(9Z)/16:0/16:1(9Z)); catalysed by Diacylglycerol O-acyltransferase 1 (Dgat1)

## Linked pathways
Glycolysis via Dihydroxyacetone phosphate

Pathway: De Novo Triacylglycerol Biosynthesis TG(14:1(9Z)/16:0/16:1(9Z)) (SMP0064393, PW065403)